One subsystem of BL (cumbof/muODE), a genome-scale metabolic model of an organism or community that the file does not name: 4 reactions and 1 gene.

reaction | equation | compartment | EC | gene rule | PMID
AMP:diphosphate phospho-D-ribosyltransferase | PRPP + Adenine => PPi + H+ + AMP | cytosol | 2.4.2.7 | CP001095_1_1166 | -
GMP:diphosphate 5-phospho-alpha-D-ribosyltransferase | PRPP + Guanine => PPi + H+ + GMP | cytosol | 2.4.2.22 | CP001095_1_1166 | -
1-(5'-Phosphoribosyl)-5-amino-4-imidazolecarboxamide:pyrophosphate phosphoribosyltransferase | PRPP + 5-Amino-4-imidazolecarboxyamide => PPi + H+ + AICAR | cytosol | 2.4.2.7 | CP001095_1_1166 | -
adenine phosphoribosyltransferase | PPi + H+ + AICAR <=> PRPP + C04051 | cytosol | 2.4.2.7 | CP001095_1_1166 | -

Subsystem: adenine and adenosine salvage I